One subsystem of AGORA2 Escherichia coli KTE107, a genome-scale metabolic model of Escherichia coli KTE107, version 2.01: 16 reactions and 21 genes.

1. 5aizc decarboxylase, EC 4.1.1.21
   5-amino-1-(5-phospho-D-ribosyl)imidazole-4-carboxylate + H+ → 5-amino-1-(5-phospho-D-ribosyl)imidazole + CO2  (cytosol)
   Genes: (A1WS_RS18940 and A1WS_RS18945) or A1WS_RS18945 or A1WS_RS18940

2. 5-Hydroxyisourate amidohydrolase
   5-Hydroxyisourate + H2O ⇌ 5-Hydroxy-2-oxo-4-ureido-2,5-dihydro-1H-imidazole-5-carboxylate + H+  (cytosol)
   Genes: WP_000126543.1 or A1WS_RS16235

3. Adenosine Deaminase, EC 3.5.4.4
   Adenosine + H2O + H+ → Inosine + Ammonium  (cytosol)
   Genes: A1WS_RS13195 or WP_000567490.1

4. Purine-Nucleoside Phosphorylase (Inosine), EC 2.4.2.1, 2.4.2.15
   Inosine + phosphate ⇌ Hypoxanthine + alpha-D-Ribose 1-phosphate  (cytosol)
   Genes: (A1WS_RS22160 or A1WS_RS00695) or WP_000224879.1

5. Purine-Nucleoside Phosphorylase (Deoxyinosine), EC 2.4.2.1, 2.4.2.4
   Deoxyinosine + phosphate ⇌ 2-Deoxy-D-ribose 1-phosphate + Hypoxanthine  (cytosol)
   Genes: (A1WS_RS22160 or A1WS_RS00695) or WP_000224879.1

6. Purine-Nucleoside Phosphorylase (Deoxyadenosine), EC 2.4.2.1
   2-deoxyadenosine + phosphate ⇌ 2-Deoxy-D-ribose 1-phosphate + Adenine  (cytosol)
   Genes: (A1WS_RS22160 or A1WS_RS00695) or WP_000224879.1

7. Purine-Nucleoside Phosphorylase (Deoxyguanosine), EC 2.4.2.1, 2.4.2.4
   Deoxyguanosine + phosphate ⇌ 2-Deoxy-D-ribose 1-phosphate + Guanine  (cytosol)
   Genes: (A1WS_RS22160 or A1WS_RS00695) or WP_000224879.1

8. Guanine Deaminase, EC 3.5.4.3
   Guanine + H2O + H+ → Ammonium + Xanthine  (cytosol)
   Genes: (A1WS_RS06585 or WP_001299798.1) or (WP_000567490.1 or A1WS_RS13195)

9. Xanthine phosphoribosyltransferase, reversible, EC 2.4.2.22, 2.4.2.8
   Diphosphate + Xanthosine 5-phosphate ⇌ 5-Phospho-alpha-D-ribose 1-diphosphate + Xanthine  (cytosol)
   Genes: A1WS_RS21405 or A1WS_RS20455 or WP_001291990.1

10. Xanthine:NAD+ Oxidoreductase, EC 1.17.1.4
   H2O + NAD+ + Xanthine → H+ + NADH + Urate  (cytosol)
   Genes: A1WS_RS06660 and A1WS_RS06665 and A1WS_RS06670

11. Purine-Nucleoside Phosphorylase (Guanosine), EC 2.4.2.1, 2.4.2.15
   Guanosine + phosphate ⇌ Guanine + alpha-D-Ribose 1-phosphate  (cytosol)
   Genes: (A1WS_RS22160 or A1WS_RS00695) or WP_000224879.1

12. Purine nucleoside:orthophosphate ribosyltransferase
   Nebularine + phosphate ⇌ Purine + alpha-D-Ribose 1-phosphate  (cytosol)
   Genes: WP_000224879.1

13. adenosine hydrolase, EC 3.2.2.8
   Adenosine + H2O → Adenine + D-ribose  (cytosol)
   Genes: A1WS_RS21945 or A1WS_RS10640

14. 5-Nucleotidase (IMP), EC 3.1.3.5, 3.1.3.99
   H2O + IMP → Inosine + phosphate  (cytosol)
   Genes: A1WS_RS19085

15. ureidoglycolate dehydrogenase, EC 1.1.1.154
   NAD+ + (-)-Ureidoglycolate → H+ + NADH + Oxalureate  (cytosol)
   Genes: A1WS_RS18970 or A1WS_RS18970

16. (S)-urdglyc[c]:nad[c]P+ oxidoreductase, EC 1.1.1.154
   NADP+ + (-)-Ureidoglycolate ⇌ H+ + NADPH + Oxalureate  (cytosol)
   Genes: A1WS_RS18970 or A1WS_RS18970

Genes: A1WS_RS18940, A1WS_RS18945, WP_000126543.1, A1WS_RS16235, A1WS_RS13195, WP_000567490.1, A1WS_RS21945, A1WS_RS10640, A1WS_RS06585, WP_001299798.1, A1WS_RS19085, WP_000224879.1, A1WS_RS22160, A1WS_RS00695, A1WS_RS18970, A1WS_RS21405, A1WS_RS20455, WP_001291990.1, A1WS_RS06660, A1WS_RS06665, A1WS_RS06670

Subsystem: Purine catabolism